palmitate biosynthesis I (type I fatty acid synthase) in an organism or community that the file does not name
Subsystem of GCA_036503815.1 (dienerlab/2026_strain_course), a genome-scale metabolic model of an organism or community that the file does not name. It holds 39 reactions and 16 genes.

1. Butyryl-[acyl-carrier protein]:malonyl-CoA C-acyltransferase(decarboxylating, oxoacyl- and enoyl-reducing) (rxn05322_c0), EC 2.3.1.85, 2.3.1.86
   H+ + NADH + But-2-enoyl-[acyl-carrier protein] → NAD + Butyryl-ACP  (cytosol)
   Genes: AP027764_1_2073 or AP027764_1_2174 or AP027764_1_2554 or AP027764_1_3781 or AP027764_1_778
   KEGG R04429; MetaNetX MNXR108883

2. butyryl-[acyl-carrier protein]:malonyl-[acyl-carrier-protein] C-acyltransferase (decarboxylating) (rxn05346_c0), EC 2.3.1.85, 2.3.1.86
   H+ + Butyryl-ACP + Malonyl-acyl-carrierprotein- → CO2 + 3-Oxohexanoyl-[acp] + ACP  (cytosol)
   Genes: AP027764_1_1469 or AP027764_1_2073 or AP027764_1_2174 or AP027764_1_2732 or AP027764_1_2736 or AP027764_1_3781 or AP027764_1_778
   KEGG R04952; MetaNetX MNXR109245

3. (3R)-3-Hydroxyhexanoyl-[acyl-carrier-protein]:NADP+ oxidoreductase (rxn05337_c0), EC 2.3.1.85, 2.3.1.86
   NADP + D-3-Hydroxyhexanoyl-[acp] ⇌ H+ + NADPH + 3-Oxohexanoyl-[acp]  (cytosol)
   Genes: AP027764_1_2073 or AP027764_1_2174 or AP027764_1_2734 or AP027764_1_3781 or AP027764_1_778
   KEGG R04953; MetaNetX MNXR94952

4. acetyl-CoA:[acyl-carrier-protein] S-acetyltransferase (rxn05349_c0), EC 2.3.1.85, 2.3.1.86
   Acetyl-CoA + ACP ⇌ CoA + Acetyl-ACP  (cytosol)
   Genes: AP027764_1_2073 or AP027764_1_2174 or AP027764_1_2736 or AP027764_1_3781 or AP027764_1_778
   KEGG R01624; MetaNetX MNXR95376

5. Acyl-[acyl-carrier-protein]:malonyl-[acyl-carrier-protein] C-acyltransferase (decarboxylating) (rxn05347_c0), EC 2.3.1.85, 2.3.1.86
   H+ + Malonyl-acyl-carrierprotein- + Acetyl-ACP → CO2 + Acetoacetyl-ACP + ACP  (cytosol)
   Genes: AP027764_1_1469 or AP027764_1_2073 or AP027764_1_2174 or AP027764_1_2732 or AP027764_1_2736 or AP027764_1_3781 or AP027764_1_778
   KEGG R04355; MetaNetX MNXR100912

6. (3R)-3-Hydroxybutanoyl-[acyl-carrier protein]:NADP+ oxidoreductase (rxn05339_c0), EC 2.3.1.85, 2.3.1.86
   NADP + (R)-3-Hydroxybutanoyl-[acyl-carrier protein] ⇌ H+ + NADPH + Acetoacetyl-ACP  (cytosol)
   Genes: AP027764_1_2073 or AP027764_1_2174 or AP027764_1_2734 or AP027764_1_3781 or AP027764_1_778
   KEGG R04533; MetaNetX MNXR94951

7. Malonyl-CoA:[acyl-carrier-protein] S-malonyltransferase (rxn05465_c0), EC 2.3.1.85, 2.3.1.86
   Malonyl-CoA + ACP → CoA + Malonyl-acyl-carrierprotein-  (cytosol)
   Genes: AP027764_1_2073 or AP027764_1_2174 or AP027764_1_2735 or AP027764_1_3781 or AP027764_1_778
   KEGG R01626; MetaNetX MNXR101421

8. Octanoyl-[acyl-carrier protein]:malonyl-[acyl-carrier-protein] C-acyltransferase (decarboxylating) (rxn05343_c0), EC 2.3.1.85, 2.3.1.86
   H+ + Octanoyl-ACP + Malonyl-acyl-carrierprotein- → CO2 + 3-oxodecanoyl-acp + ACP  (cytosol)
   Genes: AP027764_1_1469 or AP027764_1_2073 or AP027764_1_2174 or AP027764_1_2732 or AP027764_1_2736 or AP027764_1_3781 or AP027764_1_778
   KEGG R04960; MetaNetX MNXR109251

9. (3R)-3-Hydroxydecanoyl-[acyl-carrier-protein]:NADP+ oxidoreductase (rxn05338_c0), EC 2.3.1.85, 2.3.1.86
   H+ + NADPH + 3-oxodecanoyl-acp → NADP + (R)-3-Hydroxydecanoyl-[acyl-carrier protein]  (cytosol)
   Genes: AP027764_1_2073 or AP027764_1_2174 or AP027764_1_2734 or AP027764_1_3781 or AP027764_1_778
   KEGG R04534; MetaNetX MNXR94941

10. (3R)-3-Hydroxybutanoyl-[acyl-carrier-protein] hydro-lyase (rxn05333_c0), EC 2.3.1.85, 2.3.1.86
   (R)-3-Hydroxydecanoyl-[acyl-carrier protein] ⇌ H2O + (2E)-Decenoyl-[acp]  (cytosol)
   Genes: AP027764_1_2073 or AP027764_1_2174 or AP027764_1_2879 or AP027764_1_3636 or AP027764_1_3781 or AP027764_1_778
   KEGG R04535; MetaNetX MNXR94876

11. Decanoyl-[acyl-carrier protein]:malonyl-CoA C-acyltransferase(decarboxylating, oxoacyl- and enoyl-reducing) (rxn05327_c0), EC 2.3.1.85, 2.3.1.86
   H+ + NADH + (2E)-Decenoyl-[acp] → NAD + Decanoyl-ACP  (cytosol)
   Genes: AP027764_1_2073 or AP027764_1_2174 or AP027764_1_2554 or AP027764_1_3781 or AP027764_1_778
   KEGG R04961; MetaNetX MNXR109252

12. Decanoyl-[acyl-carrier protein]:malonyl-[acyl-carrier-protein] C-acyltransferase (decarboxylating) (rxn05348_c0), EC 2.3.1.85, 2.3.1.86
   H+ + Decanoyl-ACP + Malonyl-acyl-carrierprotein- → CO2 + 3-oxododecanoyl-acp + ACP  (cytosol)
   Genes: AP027764_1_1469 or AP027764_1_2073 or AP027764_1_2174 or AP027764_1_2732 or AP027764_1_2736 or AP027764_1_3781 or AP027764_1_778
   KEGG R04963; MetaNetX MNXR109254

13. (3R)-3-Hydroxydodecanoyl-[acyl-carrier-protein]:NADP+ oxidoreductase (rxn05340_c0), EC 2.3.1.85, 2.3.1.86
   NADP + D-3-Hydroxydodecanoyl-[acp] ⇌ H+ + NADPH + 3-oxododecanoyl-acp  (cytosol)
   Genes: AP027764_1_2073 or AP027764_1_2174 or AP027764_1_2734 or AP027764_1_3781 or AP027764_1_778
   KEGG R04964; MetaNetX MNXR94942

14. fatty-acyl-ACP hydrolase (rxn08433_c0), EC 3.1.2.14
   H2O + Decanoyl-ACP → H+ + ACP + Decanoate  (cytosol)
   Genes: AP027764_1_3309
   KEGG R08158; MetaNetX MNXR111735

15. Decanoyl-[acyl-carrier protein]:malonyl-CoA C-acyltransferase(decarboxylating, oxoacyl- and enoyl-reducing and thioester-hydrolysing) (rxn05356_c0), EC 2.3.1.85, 2.3.1.86
   H+ + NADPH + (2E)-Decenoyl-[acp] → NADP + Decanoyl-ACP  (cytosol)
   Genes: AP027764_1_2073 or AP027764_1_2174 or AP027764_1_2554 or AP027764_1_3781 or AP027764_1_778
   KEGG R04962; MetaNetX MNXR109253

16. Tetradecanoyl-[acyl-carrier protein]:malonyl-[acyl-carrier-protein] C-acyltransferase (decarboxylating) (rxn05344_c0), EC 2.3.1.85, 2.3.1.86
   H+ + Myristoyl-ACP + Malonyl-acyl-carrierprotein- → CO2 + 3-oxohexadecanoyl-acp + ACP  (cytosol)
   Genes: AP027764_1_1469 or AP027764_1_2073 or AP027764_1_2174 or AP027764_1_2732 or AP027764_1_2736 or AP027764_1_3781 or AP027764_1_778
   KEGG R04968; MetaNetX MNXR109257

17. (3R)-3-Hydroxypalmitoyl-[acyl-carrier-protein]:NADP+ oxidoreductase (rxn05336_c0), EC 2.3.1.85, 2.3.1.86
   NADP + R-3-hydroxypalmitoyl-acyl-carrierprotein- ⇌ H+ + NADPH + 3-oxohexadecanoyl-acp  (cytosol)
   Genes: AP027764_1_2073 or AP027764_1_2174 or AP027764_1_2734 or AP027764_1_3781 or AP027764_1_778
   KEGG R04543; MetaNetX MNXR94946

18. dodecanoyl-[acyl-carrier-protein]:malonyl-[acyl-carrier-protein] C-acyltransferase (decarboxylating) (rxn05345_c0), EC 2.3.1.85, 2.3.1.86
   H+ + Dodecanoyl-ACP + Malonyl-acyl-carrierprotein- → CO2 + 3-oxotetradecanoyl-acp + ACP  (cytosol)
   Genes: AP027764_1_1469 or AP027764_1_2073 or AP027764_1_2174 or AP027764_1_2732 or AP027764_1_2736 or AP027764_1_3781 or AP027764_1_778
   KEGG R04726; MetaNetX MNXR109082

19. (3R)-3-Hydroxytetradecanoyl-[acyl-carrier-protein]:NADP+ oxidoreductase (rxn05342_c0), EC 2.3.1.85, 2.3.1.86
   NADP + HMA ⇌ H+ + NADPH + 3-oxotetradecanoyl-acp  (cytosol)
   Genes: AP027764_1_2073 or AP027764_1_2174 or AP027764_1_2734 or AP027764_1_3781 or AP027764_1_778
   KEGG R04566; MetaNetX MNXR94944

20. hexanoyl-[acyl-carrier protein]:malonyl-[acyl-carrier-protein] C-acyltransferase (decarboxylating) (rxn05350_c0), EC 2.3.1.85, 2.3.1.86
   H+ + Hexanoyl-ACP + Malonyl-acyl-carrierprotein- → CO2 + 3-oxooctanoyl-acp + ACP  (cytosol)
   Genes: AP027764_1_1469 or AP027764_1_2073 or AP027764_1_2174 or AP027764_1_2732 or AP027764_1_2736 or AP027764_1_3781 or AP027764_1_778
   KEGG R04957; MetaNetX MNXR109248

21. (3R)-3-Hydroxyoctanoyl-[acyl-carrier-protein]:NADP+ oxidoreductase (rxn05341_c0), EC 2.3.1.85, 2.3.1.86
   NADP + (R)-3-Hydroxyoctanoyl-[acyl-carrier protein] ⇌ H+ + NADPH + 3-oxooctanoyl-acp  (cytosol)
   Genes: AP027764_1_2073 or AP027764_1_2174 or AP027764_1_2734 or AP027764_1_3781 or AP027764_1_778
   KEGG R04536; MetaNetX MNXR94953

22. Dodecanoyl-[acyl-carrier protein]:malonyl-CoA C-acyltransferase(decarboxylating, oxoacyl- and enoyl-reducing) (rxn05324_c0), EC 2.3.1.85, 2.3.1.86
   H+ + NADH + (2E)-Dodecenoyl-[acp] → NAD + Dodecanoyl-ACP  (cytosol)
   Genes: AP027764_1_2073 or AP027764_1_2174 or AP027764_1_2554 or AP027764_1_3781 or AP027764_1_778
   KEGG R04724; MetaNetX MNXR109080

23. Dodecanoyl-[acyl-carrier-protein] hydrolase (rxn06556_c0), EC 3.1.2.14
   H2O + Dodecanoyl-ACP → H+ + ACP + ddca  (cytosol)
   Genes: AP027764_1_261 or AP027764_1_293 or AP027764_1_3309 or AP027764_1_3324
   KEGG R04014; MetaNetX MNXR108591

24. (3R)-3-Hydroxybutanoyl-[acyl-carrier-protein] hydro-lyase (rxn05330_c0), EC 2.3.1.85, 2.3.1.86
   D-3-Hydroxyhexanoyl-[acp] ⇌ H2O + (2E)-Hexenoyl-[acp]  (cytosol)
   Genes: AP027764_1_2073 or AP027764_1_2174 or AP027764_1_2879 or AP027764_1_3636 or AP027764_1_3781 or AP027764_1_778
   KEGG R04954; MetaNetX MNXR94887

25. Hexanoyl-[acyl-carrier protein]:malonyl-CoA C-acyltransferase(decarboxylating, oxoacyl- and enoyl-reducing) (rxn05326_c0), EC 2.3.1.85, 2.3.1.86
   H+ + NADH + (2E)-Hexenoyl-[acp] → NAD + Hexanoyl-ACP  (cytosol)
   Genes: AP027764_1_2073 or AP027764_1_2174 or AP027764_1_2554 or AP027764_1_3781 or AP027764_1_778
   KEGG R04955; MetaNetX MNXR109246

26. Hexanoyl-[acyl-carrier protein]:oxoacyl- and enoyl-reducing and thioester-hydrolysing) (rxn05357_c0), EC 2.3.1.85, 2.3.1.86
   H+ + NADPH + (2E)-Hexenoyl-[acp] → NADP + Hexanoyl-ACP  (cytosol)
   Genes: AP027764_1_2073 or AP027764_1_2174 or AP027764_1_2554 or AP027764_1_3781 or AP027764_1_778
   KEGG R04956; MetaNetX MNXR109247

27. (3R)-3-Hydroxypalmitoyl-[acyl-carrier-protein] hydro-lyase (rxn05332_c0), EC 2.3.1.85, 2.3.1.86
   R-3-hydroxypalmitoyl-acyl-carrierprotein- ⇌ H2O + (2E)-Hexadecenoyl-[acp]  (cytosol)
   Genes: AP027764_1_2073 or AP027764_1_2174 or AP027764_1_2879 or AP027764_1_3636 or AP027764_1_3781 or AP027764_1_778
   KEGG R04544; MetaNetX MNXR94881

28. Hexadecanoyl-[acyl-carrier protein]:malonyl-CoA C-acyltransferase(decarboxylating, oxoacyl- and enoyl-reducing) (rxn05328_c0), EC 2.3.1.85, 2.3.1.86
   H+ + NADH + (2E)-Hexadecenoyl-[acp] → NAD + hexadecanoyl-acp  (cytosol)
   Genes: AP027764_1_2073 or AP027764_1_2174 or AP027764_1_2554 or AP027764_1_3781 or AP027764_1_778
   KEGG R04969; MetaNetX MNXR109258

29. Hexadecanoyl-[acyl-carrier protein:malonyl-CoA C-acyltransferase(decarboxylating, oxoacyl- and enoyl-reducing and thioester-hydrolysing) (rxn05354_c0), EC 2.3.1.85, 2.3.1.86
   H+ + NADPH + (2E)-Hexadecenoyl-[acp] → NADP + hexadecanoyl-acp  (cytosol)
   Genes: AP027764_1_2073 or AP027764_1_2174 or AP027764_1_2554 or AP027764_1_3781 or AP027764_1_778
   KEGG R04970; MetaNetX MNXR109259

30. (3R)-3-Hydroxybutanoyl-[acyl-carrier-protein] hydro-lyase (rxn05334_c0), EC 2.3.1.85, 2.3.1.86
   (R)-3-Hydroxyoctanoyl-[acyl-carrier protein] → H2O + (2E)-Octenoyl-[acp]  (cytosol)
   Genes: AP027764_1_2073 or AP027764_1_2174 or AP027764_1_2879 or AP027764_1_3636 or AP027764_1_3781 or AP027764_1_778
   KEGG R04537; MetaNetX MNXR94888

31. Octanoyl-[acyl-carrier protein]:malonyl-CoA C-acyltransferase(decarboxylating, oxoacyl- and enoyl-reducing) (rxn05325_c0), EC 2.3.1.85, 2.3.1.86
   H+ + NADH + (2E)-Octenoyl-[acp] → NAD + Octanoyl-ACP  (cytosol)
   Genes: AP027764_1_2073 or AP027764_1_2174 or AP027764_1_2554 or AP027764_1_3781 or AP027764_1_778
   KEGG R04958; MetaNetX MNXR109249

32. fatty-acyl-ACP hydrolase (rxn08438_c0), EC 3.1.2.14
   H2O + Octanoyl-ACP → H+ + ACP + octanoate  (cytosol)
   Genes: AP027764_1_3309
   KEGG R08157; MetaNetX MNXR111734

33. Octanoyl-[acyl-carrier protein]:malonyl-CoA C-acyltransferase(decarboxylating, oxoacyl- and enoyl-reducing and thioester-hydrolysing) (rxn05352_c0), EC 2.3.1.85, 2.3.1.86
   H+ + NADPH + (2E)-Octenoyl-[acp] → NADP + Octanoyl-ACP  (cytosol)
   Genes: AP027764_1_2073 or AP027764_1_2174 or AP027764_1_2554 or AP027764_1_3781 or AP027764_1_778
   KEGG R04959; MetaNetX MNXR109250

34. (3R)-3-Hydroxypalmitoyl-[acyl-carrier-protein] hydro-lyase (rxn05335_c0), EC 2.3.1.85, 2.3.1.86
   HMA ⇌ H2O + (2E)-Tetradecenoyl-[acp]  (cytosol)
   Genes: AP027764_1_2073 or AP027764_1_2174 or AP027764_1_2879 or AP027764_1_3636 or AP027764_1_3781 or AP027764_1_778
   KEGG R04568; MetaNetX MNXR94879

35. Tetradecanoyl-[acyl-carrier protein]:malonyl-CoA C-acyltransferase(decarboxylating, oxoacyl- and enoyl-reducing) (rxn05323_c0), EC 2.3.1.85, 2.3.1.86
   H+ + NADH + (2E)-Tetradecenoyl-[acp] → NAD + Myristoyl-ACP  (cytosol)
   Genes: AP027764_1_2073 or AP027764_1_2174 or AP027764_1_2554 or AP027764_1_3781 or AP027764_1_778
   KEGG R04966; MetaNetX MNXR109255

36. fatty-acyl-ACP hydrolase (rxn08434_c0), EC 3.1.2.14
   H2O + Myristoyl-ACP → H+ + ACP + Myristic acid  (cytosol)
   Genes: AP027764_1_3309
   KEGG R08159; MetaNetX MNXR111736

37. Tetradecanoyl-[acyl-carrier protein]:malonyl-CoA C-acyltransferase(decarboxylating, oxoacyl- and enoyl-reducing and thioester-hydrolysing) (rxn05351_c0), EC 2.3.1.85, 2.3.1.86
   H+ + NADPH + (2E)-Tetradecenoyl-[acp] → NADP + Myristoyl-ACP  (cytosol)
   Genes: AP027764_1_2073 or AP027764_1_2174 or AP027764_1_2554 or AP027764_1_3781 or AP027764_1_778
   KEGG R04967; MetaNetX MNXR109256

38. Dodecanoyl-[acyl-carrier protein]: malonyl-CoA C-acyltransferase(decarboxylating, oxoacyl- and enoyl-reducing and thioester-hydrolysing) (rxn05355_c0), EC 2.3.1.85, 2.3.1.86
   H+ + NADPH + (2E)-Dodecenoyl-[acp] → NADP + Dodecanoyl-ACP  (cytosol)
   Genes: AP027764_1_2073 or AP027764_1_2174 or AP027764_1_2554 or AP027764_1_3781 or AP027764_1_778
   KEGG R04725; MetaNetX MNXR109081

39. fatty-acyl-ACP hydrolase (rxn09456_c0), EC 3.1.2.14
   H2O + Octadecanoyl-ACP → H+ + ACP + ocdca  (cytosol)
   Genes: AP027764_1_3309

Genes: AP027764_1_2073, AP027764_1_2174, AP027764_1_2554, AP027764_1_3781, AP027764_1_778, AP027764_1_2879, AP027764_1_3636, AP027764_1_2734, AP027764_1_1469, AP027764_1_2732, AP027764_1_2736, AP027764_1_2735, AP027764_1_261, AP027764_1_293, AP027764_1_3309, AP027764_1_3324